Purine metabolism in Mycoplasmoides pneumoniae M129-B7
Subsystem of 1238993.3 (emmamglass/Bacterial_Pathogens_GENRE_Database), a genome-scale metabolic model of Mycoplasmoides pneumoniae M129-B7. It holds 49 reactions and 33 genes.
The model file names no subsystems; reactions are grouped by the subsystem or pathway that their identifiers have in BiGG, VMH, KEGG or MetaCyc, so a group may be only a fragment of its pathway.
Gene identifiers with a prefix, such as mpn:MPN395, appear to be sequence matches in KEGG and can belong to other species.

1. Diphosphate 5-Phospho-Alpha-D-Ribosyltransferase, EC 2.4.2.22, 2.4.2.7, 2.4.2.8
   Guanine + PRPP → GMP + PPi + H+  (cytosol)
   Genes: mpn:MPN395 or syf:Synpcc7942_2454 or mpn:MPN672

2. Guanylate Kinase, EC 2.7.4.8
   ATP + H+ + GMP ⇌ GDP + ADP  (cytosol)
   Genes: mpj:MPNE_0278

3. 5'-AMP nucleotidase, EC 3.1.3.5
   H2O + GMP ⇌ Phosphate + Guanosine  (cytosol)
   Genes: upr:UP3_c0081

4. 1-(5'-Phosphoribosyl)-5-Amino-4-Imidazolecarboxamide:Pyrophosphate Phosphoribosyltransferase, EC 2.4.2.7
   5-Amino-4-imidazolecarboxyamide + PRPP → AICAR + PPi + H+  (cytosol)
   Genes: mpn:MPN395 or syf:Synpcc7942_2454

5. 10-Formyltetrahydrofolate:5'-Phosphoribosyl-5-Amino-4-Imidazolecarboxamide Formyltransferase, EC 2.1.2.3
   10-Formyltetrahydrofolate + AICAR ⇌ FAICAR + Tetrahydrofolate  (cytosol)

6. IMP 1,2-hydrolase (decyclizing), EC 2.1.2.3, 3.5.4.10
   FAICAR → H2O + IMP  (cytosol)

7. 5'-AMP nucleotidase, EC 3.1.3.5, 3.1.3.99
   IMP + H2O ⇌ Phosphate + Inosine  (cytosol)
   Genes: upr:UP3_c0081

8. 5'-Inosinate phosphoribohydrolase, EC 3.2.2.12
   H2O + IMP ⇌ HYXN + ribose-5-phosphate  (cytosol)

9. Inosine:Phosphate Alpha-D-Ribosyltransferase, EC 2.4.2.1, 2.4.2.15
   HYXN + Ribose 1-phosphate → Inosine + Phosphate  (cytosol)
   Genes: mpn:MPN062

10. Deoxyinosine:orthophosphate ribosyltransferase, EC 2.4.2.1, 2.4.2.4
   HYXN + deoxyribose-1-phosphate → Deoxyinosine + Phosphate  (cytosol)
   Genes: mpn:MPN062

11. Hypoxanthine Phosphoribosyltransferase, EC 2.4.2.8
   PRPP + HYXN → PPi + H+ + IMP  (cytosol)
   Genes: mpn:MPN672

12. Adenine aminohydrolase, EC 3.5.4.2
   H2O + H+ + Adenine ⇌ NH3 + HYXN  (cytosol)

13. APS:ATP adenylyltransferase, EC 2.7.7.53
   APS + ATP → Sulfate + AppppA + H+  (cytosol)
   Genes: marm:YQ22_15820

14. ADP:ATP adenylyltransferase, EC 2.7.7.53
   ATP + ADP → Phosphate + H+ + AppppA  (cytosol)
   Genes: marm:YQ22_15820

15. Deoxyadenosine 5'-Triphosphate:Dna Deoxynucleotidyltransferase (Dna-Directed), EC 2.7.7.7
   PPi → dATP  (cytosol)
   Genes: mpn:MPN001 or mpn:MPN007 or mpb:C985_0036 or mpn:MPN378 or mpn:MPN618 or mpn:MPN379 or cts:Ctha_0031 or mpj:MPNE_0523

16. dATP:pyruvate 2-O-phosphotransferase, EC 2.7.1.40
   Phosphoenolpyruvate + H+ + dADP ⇌ Pyruvate + dATP  (cytosol)
   Genes: mpn:MPN303

17. GTP:pyruvate 2-O-phosphotransferase, EC 2.7.1.40
   GDP + Phosphoenolpyruvate + H+ ⇌ Pyruvate + GTP  (cytosol)
   Genes: mpn:MPN303

18. dATP:pyruvate O2-phosphotransferase, EC 2.7.1.40
   Phosphoenolpyruvate + H+ + dGDP ⇌ Pyruvate + dGTP  (cytosol)
   Genes: mpn:MPN303

19. Deoxyguanosine 5'-Triphosphate:Dna Deoxynucleotidyltransferase (Dna-Directed), EC 2.7.7.7
   PPi → dGTP  (cytosol)
   Genes: mpn:MPN001 or mpn:MPN007 or mpb:C985_0036 or mpn:MPN378 or mpn:MPN618 or mpn:MPN379 or cts:Ctha_0031 or mpj:MPNE_0523

20. Dgmp Phosphotransferase, EC 2.7.4.12, 2.7.4.8
   dGMP + ATP + H+ ⇌ dGDP + ADP  (cytosol)
   Genes: mpj:MPNE_0278

21. 2'-Deoxyguanosine 5'-diphosphate:oxidized-thioredoxin, EC 1.17.4.1
   GDP + trdrd ⇌ H2O + dGDP + trdox  (cytosol)
   Genes: pzi:CWO85_01355 or mpn:MPN324 or mpn:MPN322

22. 2'-Deoxyadenosine 5'-diphosphate:oxidized-thioredoxin, EC 1.17.4.1
   ADP + trdrd ⇌ dADP + H2O + trdox  (cytosol)
   Genes: pzi:CWO85_01355 or mpn:MPN324 or mpn:MPN322

23. Atp:Damp Phosphotransferase, EC 2.7.4.11, 2.7.4.3
   ATP + H+ + dAMP ⇌ ADP + dADP  (cytosol)
   Genes: mpm:MPNA1850

24. Sulfate Adenylyltransferase, EC 2.7.7.4
   PPi + APS → ATP + Sulfate  (cytosol)
   Genes: noa:BKM31_10935 or ppse:BN5_3491 or alus:STSP2_01044 or bsym:CIT39_26695

25. Adenylylsulfate Kinase, EC 2.7.1.25
   ATP + APS ⇌ 3-phosphoadenylylsulfate + ADP + H+  (cytosol)
   Genes: noa:BKM31_10935 or ppse:BN5_3491 or alus:STSP2_01044 or bsym:CIT39_26695

26. Deoxyguanosine:orthophosphate ribosyltransferase, EC 2.4.2.1, 2.4.2.4
   deoxyribose-1-phosphate + Guanine → Deoxyguanosine + Phosphate  (cytosol)
   Genes: mpn:MPN062

27. AMP polynucleotidylexotransferase, EC 2.7.7.19, 2.7.7.48, 2.7.7.6
   PPi → ATP  (cytosol)
   Genes: mpn:MPN024 or mpn:MPN516 or mpn:MPN515 or mpm:MPNA1910 or mfv:Mfer_0442

28. Gtp:Rna Guanylyltransferase (Dna-Directed), EC 2.7.7.48, 2.7.7.6
   PPi → GTP  (cytosol)
   Genes: mpn:MPN024 or mpn:MPN516 or mpn:MPN515 or mpm:MPNA1910 or mfv:Mfer_0442

29. 2',3'-Cyclic GMP 3'-nucleotidohydrolase, EC 3.1.4.16
   2',3'-Cyclic GMP + H2O ⇌ Gp + H+  (cytosol)
   Genes: upr:UP3_c0081

30. 3'-nucleotidase (GMP), EC 3.1.3.6
   H2O + Gp → Phosphate + Guanosine  (cytosol)
   Genes: upr:UP3_c0081

31. 2',3'-Cyclic AMP 3'-nucleotidohydrolase, EC 3.1.4.16
   2',3'-Cyclic AMP + H2O ⇌ 3'-AMP + H+  (cytosol)
   Genes: upr:UP3_c0081

32. 3'-Adenosine monophosphate phosphohydrolase, EC 3.1.3.6
   H2O + 3'-AMP → Phosphate + Adenosine  (cytosol)
   Genes: upr:UP3_c0081

33. Purine Nucleoside Phosphorylase, EC 2.4.2.1
   Adenosine + Phosphate ⇌ Adenine + Ribose 1-phosphate  (cytosol)
   Genes: mpn:MPN062

34. ADENPRIBOSYLTRAN-RXN, EC 2.4.2.7, 2.4.2.8
   PRPP + Adenine → AMP + PPi + H+  (cytosol)
   Genes: mpn:MPN395 or syf:Synpcc7942_2454 or mpn:MPN672

35. Deoxyadenosine:orthophosphate ribosyltransferase, EC 2.4.2.1
   Adenine + deoxyribose-1-phosphate → Deoxyadenosine + Phosphate  (cytosol)
   Genes: mpn:MPN062

36. ATP:deoxyadenosine 5'-phosphotransferase, EC 2.7.1.76
   ATP + Deoxyadenosine ⇌ dAMP + ADP + H+  (cytosol)
   Genes: mpm:MPNA3860

37. 2'-Deoxyadenosine 5'-monophosphate phosphohydrolase, EC 3.1.3.5
   H2O + dAMP → Phosphate + Deoxyadenosine  (cytosol)
   Genes: upr:UP3_c0081

38. Xanthosine:Orthophosphate Ribosyltransferase, EC 2.4.2.-, 2.4.2.1
   XAN + Ribose 1-phosphate → Xanthosine + Phosphate  (cytosol)
   Genes: mpn:MPN062

39. Purine Nucleoside Phosphorylase, EC 2.4.2.1, 2.4.2.15
   Guanine + Ribose 1-phosphate → Guanosine + Phosphate  (cytosol)
   Genes: mpn:MPN062

40. ADENOSINE-KINASE-RXN, EC 2.7.1.20, 2.7.1.74
   ATP + Adenosine → ADP + AMP + H+  (cytosol)
   Genes: mpm:MPNA3860

41. 5'-Nucleotidase, EC 3.1.3.5
   H2O + AMP → Phosphate + Adenosine  (cytosol)
   Genes: upr:UP3_c0081

42. 2'-Deoxyguanosine 5'-monophosphate phosphohydrolase, EC 3.1.3.5
   H2O + dGMP → Phosphate + Deoxyguanosine  (cytosol)
   Genes: upr:UP3_c0081

43. Xmp:Pyrophosphate Phosphoribosyltransferase, EC 2.4.2.22, 2.4.2.8
   PRPP + XAN → PPi + H+ + XMP  (cytosol)
   Genes: mpn:MPN672

44. Xanthosine 5'-Phosphate Phosphohydrolase, EC 3.1.3.5
   XMP + H2O → Phosphate + Xanthosine  (cytosol)
   Genes: upr:UP3_c0081

45. Guanosine-3',5'-bis(diphosphate) 3'-pyrophosphohydrolase, EC 3.1.7.2
   Guanosine 3',5'-bis(diphosphate) + H2O → PPi + GDP  (cytosol)
   Genes: mpb:C985_0400

46. Gtp Diphosphokinase, EC 2.7.6.5
   ATP + GTP ⇌ Guanosine 5'-triphosphate,3'-diphosphate + AMP + 2 H+  (cytosol)
   Genes: mpb:C985_0400

47. 3.6.4.9-RXN, EC 3.6.1.15, 3.6.1.3, 3.6.1.5
   H2O + ATP → ADP + Phosphate + H+  (cytosol)
   Genes: mic:Mic7113_6274

48. ATP:carbamate phosphotransferase, EC 2.7.2.2
   ADP + 2 H+ + Carbamoylphosphate → ATP + CO2 + NH3  (cytosol)
   Genes: mpn:MPN307

49. Adenylokinase, EC 2.7.4.3
   ATP + AMP + H+ ⇌ 2 ADP  (cytosol)
   Genes: mpm:MPNA1850